bg11-EX_photon_e:127.48-control_30Context_Model (extrevaro/e-merlin): Anaplerotic Reactions
Organism: an organism or community that the file does not name
3 reactions and 3 genes.
The model file names no subsystems; reactions are grouped by the subsystem or pathway that their identifiers have in BiGG, VMH, KEGG or MetaCyc, so a group may be only a fragment of its pathway.

1. Malic enzyme (NADP) (ME2), EC 1.1.1.40
   NADP+ + L-Malate -> NADPH + CO2 + Pyruvate  (cytosol)
   Genes: SGL_RS02305

2. Inorganic diphosphatase (PPA), EC 3.6.1.1
   H2O + Diphosphate -> H+ + 2 Phosphate  (cytosol)
   Genes: SGL_RS11485

3. Phosphoenolpyruvate carboxylase (PPC), EC 4.1.1.31
   H2O + CO2 + Phosphoenolpyruvate -> H+ + Phosphate + Oxaloacetate  (cytosol)
   Genes: SGL_RS11290

Genes: SGL_RS02305, SGL_RS11485, SGL_RS11290